Pathway: Degradation of flavonoids - Sphingorhabdus sp. M41
KEGG pathway sphg00946
Organism: Sphingorhabdus sp. M41 (Prokaryotes > Bacteria > Alphaproteobacteria > Sphingorhabdus)
Projected from a reference pathway through KEGG orthologs, so not all of it need apply to this organism.
Class: Metabolism > Biosynthesis of other secondary metabolites

Flavonoids are polyphenolic compounds with the C6-C3-C6 skeleton structure. Natural flavonoids, including their O-glycoside and C-glycoside forms, are synthesized as plant secondary metabolites and thus ubiquitously found in foods of plant origin. Because of the potential health benefits of dietary flavonoids, there has been much interest in characterizing the involvement of gut microbiome and identifying key metabolites and their interactions. For example, equol metabolized from soy products is known to have estrogenic activity.

## Reactions
  Daidzin => Daidzein. Daidzin + H2O <=> Daidzein + beta-D-Glucose (R13051, EC 3.2.1.21). Catalysed by beta-glucosidase: AZE99_01010.
  Genistin => Genistein. Genistin + H2O <=> Genistein + beta-D-Glucose (R13052, EC 3.2.1.21). Catalysed by beta-glucosidase: AZE99_01010.
  Isoquercitrin => Quercetin. Isoquercitrin + H2O <=> Quercetin + beta-D-Glucose (R13065, EC 3.2.1.21). Catalysed by beta-glucosidase: AZE99_01010.
  Naringenin 7-O-beta-D-glucoside => Naringenin. Naringenin 7-O-beta-D-glucoside + H2O <=> Naringenin + beta-D-Glucose (R13081, EC 3.2.1.21). Catalysed by beta-glucosidase: AZE99_01010.
